alpha_day_rs (Subasree514/Flux_Simulations): urea cycle
Organism: an organism or community that the file does not name
3 reactions.

- L-Arginine + H2O -> L-ORNITHINE + Urea in the mitochondrion. ARGINASE-RXN:Arginase (EC 3.5.3.1), no gene assigned.
- NH3 + 2 ATP + CARBON-DIOXIDE + H2O -> 2 ADP + CARBAMOYL-P + 3 H+ + Pi in the plastid. RXN-13202:carbamoyl-phosphate synthetase I (EC 6.3.4.16), no gene assigned.
- CARBAMOYL-P + L-ORNITHINE <-> L-CITRULLINE + H+ + Pi in the plastid. ORNCARBAMTRANSFER-RXN:Ornithine carbamoyltransferase (EC 2.1.3.3), no gene assigned.